Citric Acid Cycle in an organism or community that the file does not name
Subsystem of iCTH665 (maranasgroup/iCTH669), a genome-scale metabolic model of an organism or community that the file does not name. It holds 5 reactions and 7 genes.
The model file names no subsystems; reactions are grouped by the subsystem or pathway that their identifiers have in BiGG, VMH, KEGG or MetaCyc, so a group may be only a fragment of its pathway.

reaction | equation | compartment | EC | gene rule | PMID
Isocitrate dehydrogenase (NADP) | Isocitrate_c + NADP_c -> 2 Oxoglutarate c + CO2_c + NADPH_c | cytosol | 1.1.1.42 | GenBank_isocitrate_dehydrogenase,_NADP__dependent_Clo1313_1944 | -
Citrate synthase | Acetyl CoA c + H2O_c + Oxaloacetate_c -> Citrate_c + CoA_c + H plus c | cytosol | 2.3.3.1, 2.3.3.3 | GenBank_Citrate_synthase_Clo1313_0578 or GenBank_pyruvate_carboxyltransferase_Clo1313_0708 | -
Aconitate hydratase | Citrate_c <-> Isocitrate_c | cytosol | 4.2.1.3 | GenBank_aconitate_hydratase_Clo1313_0709 | -
Malate dehydrogenase | H plus c + NADH_c + Oxaloacetate_c -> L Malate c + NAD_c | cytosol | 1.1.1.37 | GenBank_malic_protein_NAD__binding_protein_Clo1313_1879 | -
Fumarase | L Malate c <-> Fumarate_c + H2O_c | cytosol | 4.2.1.2 | GenBank_hydro__lyase,_Fe__S_type,_tartrate/fumarate_subfamily,_alpha_subunit_Clo1313_0640 or GenBank_hydro__lyase,_Fe__S_type,_tartrate/fumarate_subfamily,_beta_subunit_Clo1313_0641 | -